AGORA2 Lactobacillus iners LEAF 2053A b: Respiration
Organism: Lactobacillus iners LEAF 2053A b
8 reactions and 10 genes.
Reactions are grouped by the subsystem they have in other AGORA2 strains.

- ADP [cytoplasm] + 4 H+ [extracellular] + phosphate [cytoplasm] -> ATP [cytoplasm] + H2O [cytoplasm] + 3 H+ [cytoplasm]. ATP synthase (four protons for one ATP) (EC 3.6.3.14), encoded by HMPREF9216_RS00810 and unknown gene and HMPREF9216_RS00815 and unknown gene and HMPREF9216_RS00805 and HMPREF9216_RS00795 and unknown gene and HMPREF9216_RS00800 and unknown gene.
- 2 Fe2+ + H+ + NAD+ <-> 2 Fe3+ + NADH in the cytoplasm. Fe2 NAD oxidoreductase, encoded by HMPREF9216_RS00530.
- H+ + NADH + Riboflavin -> NAD+ + Reduced riboflavin in the cytoplasm. flavin reductase (NAD) (EC 1.5.1.36, 1.5.1.41), encoded by HMPREF9216_RS00230.
- Reduced ferredoxin + NADP+ <-> Oxidized ferredoxin + H+ + NADPH in the cytoplasm. ferredoxin oxidoreductase (EC 1.18.1.2), encoded by WP_006734871.1.
- 4.5 H+ [cytoplasm] + NADH [cytoplasm] + Ubiquinone-8 [cytoplasm] -> 3.5 H+ [extracellular] + NAD+ [cytoplasm] + Ubiquinol-8 [cytoplasm]. NADH dehydrogenase (ubiquinone-8 & 3.5 protons) (EC 1.6.5.3), encoded by WP_006734380.1.
- 3 H+ [cytoplasm] + Menaquinone 8 [cytoplasm] + NADH [cytoplasm] -> 2 H+ [extracellular] + Menaquinol 8 [cytoplasm] + NAD+ [cytoplasm]. NADH dehydrogenase (menaquinone-8 & 2 protons) (EC 1.6.5.3), encoded by WP_006734380.1.
- 2-Demethylmenaquinone 8 [cytoplasm] + 3.8 H+ [cytoplasm] + NADH [cytoplasm] -> 2-Demethylmenaquinol 8 [cytoplasm] + 2.8 H+ [extracellular] + NAD+ [cytoplasm]. NADH dehydrogenase (demethylmenaquinone-8 & 2.8 protons) (EC 1.6.5.3), encoded by WP_006734380.1.
- Glycerol 3-phosphate + Chinone <-> Dihydroxyacetone phosphate + Hydroquinone in the cytoplasm. sn-glycerol 3-phosphate:quinone oxidoreductase, encoded by WP_006733564.1.

Genes: HMPREF9216_RS00810, HMPREF9216_RS00815, HMPREF9216_RS00805, HMPREF9216_RS00795, HMPREF9216_RS00800, HMPREF9216_RS00530, HMPREF9216_RS00230, WP_006734871.1, WP_006734380.1, WP_006733564.1